Lactobacillus kefiri DSM 20587 = JCM 5818 (Tjmoutinho/Lactobacillus): Peptidoglycan biosynthesis
Organism: Lentilactobacillus kefiri DSM 20587 = JCM 5818
6 reactions and 4 genes.
The model file names no subsystems; reactions are grouped by the subsystem or pathway that their identifiers have in BiGG, VMH, KEGG or MetaCyc, so a group may be only a fragment of its pathway.

1. Undecaprenyl-diphosphate phosphohydrolase (rxn03901_c), EC 3.6.1.27
   H2O + Bactoprenyl diphosphate => Phosphate + 2 H+ + Undecaprenylphosphate  (cytosol)
   Genes: 1423764_._5_._peg_._147

2. UDPMurAc(oyl-L-Ala-D-gamma-Glu-L-Lys-D-Ala-D-Ala):undecaprenyl-phosphate phospho-N-acetylmuramoyl-pentapeptide-transferase (rxn03903_c), EC 2.7.8.13
   Undecaprenylphosphate + UDPMurAc(oyl-L-Ala-D-gamma-Glu-L-Lys-D-Ala-D-Ala) <=> UMP + MurAc(oyl-L-Ala-D-gamma-Glu-L-Lys-D-Ala-D-Ala)-diphospho- undecaprenol  (cytosol)
   Genes: 1423764_._5_._peg_._1365

3. UDP-N-acetylmuramoyl-L-alanyl-gamma-D-glutamyl-meso-2,6-diaminopimeloyl-D-alanyl-D-alanine:undecaprenyl-phosphate phospho-N-acetylmuramoyl-pentapeptide-transferase (rxn03904_c), EC 2.7.8.13
   Undecaprenylphosphate + UDP-N-acetylmuramoyl-L-alanyl-D-glutamyl-6-carboxy-L-lysyl-D-alanyl- D-alanine <=> UMP + Undecaprenyl-diphospho-N-acetylmuramoyl-L-alanyl-D-glutamyl-meso-2-6-diaminopimeloyl-D-alanyl-D-alanine  (cytosol)
   Genes: 1423764_._5_._peg_._1365

4. UDP-N-acetyl-D-glucosamine:undecaprenyl-diphospho-N-acetylmuramoyl-L-alanyl-gamma-D-glutamyl-meso-2,6-diaminopimeloyl-D-alanyl-D-alanine 4-beta-N-acetylglucosaminlytransferase (rxn03408_c), EC 2.4.1.227
   UDP-N-acetylglucosamine + Undecaprenyl-diphospho-N-acetylmuramoyl-L-alanyl-D-glutamyl-meso-2-6-diaminopimeloyl-D-alanyl-D-alanine <=> UDP + Undecaprenyl-diphospho-N-acetylmuramoyl--N-acetylglucosamine-L-ala-D-glu-meso-2-6-diaminopimeloyl-D-ala-D-ala  (cytosol)
   Genes: 1423764_._5_._peg_._1367

5. UDP-N-acetyl-D-glucosamine:N-acetyl-alpha-D-muramyl(oyl-L-Ala-gamma-D-Glu-L-Lys-D-Ala-D-Ala)-diphosphoundecaprenol 4-beta-N-acetylglucosaminlytransferase (rxn03933_c), EC 2.4.1.227
   UDP-N-acetylglucosamine + MurAc(oyl-L-Ala-D-gamma-Glu-L-Lys-D-Ala-D-Ala)-diphospho- undecaprenol <=> UDP + Undecaprenyl-diphospho-N-acetylmuramoyl-(N-acetylglucosamine)-L-alanyl-gamma-D-glutamyl-L-lysyl-D-alanyl-D-alanine  (cytosol)
   Genes: 1423764_._5_._peg_._1367

6. Undecaprenyl-diphospho-N-acetylmuramoyl-(N-acetylglucosamine)-L-alanyl-gamma-D-glutamyl-L-lysyl-D-alanyl-D-alanine:ammonia ligase (ADP-forming) (rxn03407_c), EC 6.3.5.-
   ATP + NH3 + Undecaprenyl-diphospho-N-acetylmuramoyl-(N-acetylglucosamine)-L-alanyl-gamma-D-glutamyl-L-lysyl-D-alanyl-D-alanine => ADP + Phosphate + H+ + Undecaprenyl-diphospho-N-acetylmuramoyl-(N-acetylglucosamine)-L-alanyl-D-isoglutaminyl-L-lysyl-D-alanyl-D-alanine  (cytosol)
   Genes: 1423764_._5_._peg_._230

Genes: 1423764_._5_._peg_._1367, 1423764_._5_._peg_._1365, 1423764_._5_._peg_._230, 1423764_._5_._peg_._147